A KEGG organism pathway
Organism: Klebsiella planticola (Prokaryotes > Bacteria > Enterobacteria > Klebsiella)
Projected from a reference pathway through KEGG orthologs, so not all of it need apply to this organism.

Reaction sequence 1
1) Acetyl-[acyl-carrier protein] + Malonyl-[acyl-carrier protein] => Acetoacetyl-[acp]. Acetyl-[acyl-carrier protein] + Malonyl-[acyl-carrier protein] <=> Acetoacetyl-[acp] + CO2 + Acyl-carrier protein (R04355, EC 2.3.1.179, 2.3.1.41). Catalysed by 3-oxoacyl-[acyl-carrier-protein] synthase I: B1209_01405, B1209_07060; 3-oxoacyl-[acyl-carrier-protein] synthase II: B1209_01390, B1209_15170, B1209_16780.
2) Acetoacetyl-[acp] => (3R)-3-Hydroxybutanoyl-[acyl-carrier protein]. (3R)-3-Hydroxybutanoyl-[acyl-carrier protein] + NADP+ <=> Acetoacetyl-[acp] + NADPH + H+ (R04533, EC 1.1.1.100). Catalysed by 3-oxoacyl-[acyl-carrier protein] reductase: B1209_01395, B1209_04425, B1209_13725, fabG (B1209_16790), B1209_17015, B1209_18360, B1209_21835.
3) (3R)-3-Hydroxybutanoyl-[acyl-carrier protein] => But-2-enoyl-[acyl-carrier protein]. (3R)-3-Hydroxybutanoyl-[acyl-carrier protein] <=> But-2-enoyl-[acyl-carrier protein] + H2O (R04428, EC 4.2.1.59). Catalysed by 3-hydroxyacyl-[acyl-carrier protein] dehydratase / trans-2-decenoyl-[acyl-carrier protein] isomerase: B1209_17820; 3-hydroxyacyl-[acyl-carrier-protein] dehydratase: B1209_22165.
4) But-2-enoyl-[acyl-carrier protein] => Butyryl-[acp]. Butyryl-[acp] + NAD+ <=> But-2-enoyl-[acyl-carrier protein] + NADH + H+ (R04429, EC 1.3.1.9). Catalysed by enoyl-[acyl-carrier protein] reductase I: B1209_15520. Alternatively: Butyryl-[acp] + NADP+ <=> But-2-enoyl-[acyl-carrier protein] + NADPH + H+ (R04430, EC 1.3.1.10). Catalysed by enoyl-[acyl-carrier protein] reductase I: B1209_15520.
5) Butyryl-[acp] + Malonyl-[acyl-carrier protein] => 3-Oxohexanoyl-[acp]. Butyryl-[acp] + Malonyl-[acyl-carrier protein] <=> 3-Oxohexanoyl-[acp] + CO2 + Acyl-carrier protein (R04952, EC 2.3.1.179, 2.3.1.41). Catalysed by 3-oxoacyl-[acyl-carrier-protein] synthase I: B1209_01405, B1209_07060; 3-oxoacyl-[acyl-carrier-protein] synthase II: B1209_01390, B1209_15170, B1209_16780.
6) 3-Oxohexanoyl-[acp] => (3R)-3-Hydroxyhexanoyl-[acyl-carrier protein]. (3R)-3-Hydroxyhexanoyl-[acyl-carrier protein] + NADP+ <=> 3-Oxohexanoyl-[acp] + NADPH + H+ (R04953, EC 1.1.1.100). Catalysed by 3-oxoacyl-[acyl-carrier protein] reductase: B1209_01395, B1209_04425, B1209_13725, fabG, B1209_17015, B1209_18360, B1209_21835.
7) (3R)-3-Hydroxyhexanoyl-[acyl-carrier protein] => trans-Hex-2-enoyl-[acp]. (3R)-3-Hydroxyhexanoyl-[acyl-carrier protein] <=> trans-Hex-2-enoyl-[acp] + H2O (R04954, EC 4.2.1.59). Catalysed by 3-hydroxyacyl-[acyl-carrier protein] dehydratase / trans-2-decenoyl-[acyl-carrier protein] isomerase: B1209_17820; 3-hydroxyacyl-[acyl-carrier-protein] dehydratase: B1209_22165.
8) trans-Hex-2-enoyl-[acp] => Hexanoyl-[acp]. Hexanoyl-[acp] + NAD+ <=> trans-Hex-2-enoyl-[acp] + NADH + H+ (R04955, EC 1.3.1.9). Catalysed by enoyl-[acyl-carrier protein] reductase I: B1209_15520. Alternatively: Hexanoyl-[acp] + NADP+ <=> trans-Hex-2-enoyl-[acp] + NADPH + H+ (R04956, EC 1.3.1.10). Catalysed by enoyl-[acyl-carrier protein] reductase I: B1209_15520.
9) Hexanoyl-[acp] + Malonyl-[acyl-carrier protein] => 3-Oxooctanoyl-[acp]. Hexanoyl-[acp] + Malonyl-[acyl-carrier protein] <=> 3-Oxooctanoyl-[acp] + CO2 + Acyl-carrier protein (R04957, EC 2.3.1.179, 2.3.1.41). Catalysed by 3-oxoacyl-[acyl-carrier-protein] synthase I: B1209_01405, B1209_07060; 3-oxoacyl-[acyl-carrier-protein] synthase II: B1209_01390, B1209_15170, B1209_16780.
10) 3-Oxooctanoyl-[acp] => (3R)-3-Hydroxyoctanoyl-[acyl-carrier protein]. (3R)-3-Hydroxyoctanoyl-[acyl-carrier protein] + NADP+ <=> 3-Oxooctanoyl-[acp] + NADPH + H+ (R04536, EC 1.1.1.100). Catalysed by 3-oxoacyl-[acyl-carrier protein] reductase: B1209_01395, B1209_04425, B1209_13725, fabG, B1209_17015, B1209_18360, B1209_21835.
11) (3R)-3-Hydroxyoctanoyl-[acyl-carrier protein] => trans-Oct-2-enoyl-[acp]. (3R)-3-Hydroxyoctanoyl-[acyl-carrier protein] <=> trans-Oct-2-enoyl-[acp] + H2O (R04537, EC 4.2.1.59). Catalysed by 3-hydroxyacyl-[acyl-carrier protein] dehydratase / trans-2-decenoyl-[acyl-carrier protein] isomerase: B1209_17820; 3-hydroxyacyl-[acyl-carrier-protein] dehydratase: B1209_22165.
12) trans-Oct-2-enoyl-[acp] => Octanoyl-[acp]. Octanoyl-[acp] + NAD+ <=> trans-Oct-2-enoyl-[acp] + NADH + H+ (R04958, EC 1.3.1.9). Catalysed by enoyl-[acyl-carrier protein] reductase I: B1209_15520. Alternatively: Octanoyl-[acp] + NADP+ <=> trans-Oct-2-enoyl-[acp] + NADPH + H+ (R04959, EC 1.3.1.10). Catalysed by enoyl-[acyl-carrier protein] reductase I: B1209_15520.
13) Octanoyl-[acp] + Malonyl-[acyl-carrier protein] => 3-Oxodecanoyl-[acp]. Octanoyl-[acp] + Malonyl-[acyl-carrier protein] <=> 3-Oxodecanoyl-[acp] + CO2 + Acyl-carrier protein (R04960, EC 2.3.1.179, 2.3.1.41). Catalysed by 3-oxoacyl-[acyl-carrier-protein] synthase I: B1209_01405, B1209_07060; 3-oxoacyl-[acyl-carrier-protein] synthase II: B1209_01390, B1209_15170, B1209_16780.
14) 3-Oxodecanoyl-[acp] => (3R)-3-Hydroxydecanoyl-[acyl-carrier protein]. (3R)-3-Hydroxydecanoyl-[acyl-carrier protein] + NADP+ <=> 3-Oxodecanoyl-[acp] + NADPH (R04534, EC 1.1.1.100). Catalysed by 3-oxoacyl-[acyl-carrier protein] reductase: B1209_01395, B1209_04425, B1209_13725, fabG, B1209_17015, B1209_18360, B1209_21835.
15) (3R)-3-Hydroxydecanoyl-[acyl-carrier protein] => trans-Dec-2-enoyl-[acp]. (3R)-3-Hydroxydecanoyl-[acyl-carrier protein] <=> trans-Dec-2-enoyl-[acp] + H2O (R04535, EC 4.2.1.59). Catalysed by 3-hydroxyacyl-[acyl-carrier protein] dehydratase / trans-2-decenoyl-[acyl-carrier protein] isomerase: B1209_17820; 3-hydroxyacyl-[acyl-carrier-protein] dehydratase: B1209_22165.
16) trans-Dec-2-enoyl-[acp] => Decanoyl-[acp]. Decanoyl-[acp] + NAD+ <=> trans-Dec-2-enoyl-[acp] + NADH + H+ (R04961, EC 1.3.1.9). Catalysed by enoyl-[acyl-carrier protein] reductase I: B1209_15520. Alternatively: Decanoyl-[acp] + NADP+ <=> trans-Dec-2-enoyl-[acp] + NADPH + H+ (R04962, EC 1.3.1.10). Catalysed by enoyl-[acyl-carrier protein] reductase I: B1209_15520.
17) Decanoyl-[acp] + Malonyl-[acyl-carrier protein] => 3-Oxododecanoyl-[acp]. Decanoyl-[acp] + Malonyl-[acyl-carrier protein] <=> 3-Oxododecanoyl-[acp] + CO2 + Acyl-carrier protein (R04963, EC 2.3.1.179, 2.3.1.41). Catalysed by 3-oxoacyl-[acyl-carrier-protein] synthase I: B1209_01405, B1209_07060; 3-oxoacyl-[acyl-carrier-protein] synthase II: B1209_01390, B1209_15170, B1209_16780.
18) 3-Oxododecanoyl-[acp] => (3R)-3-Hydroxydodecanoyl-[acyl-carrier protein]. (3R)-3-Hydroxydodecanoyl-[acyl-carrier protein] + NADP+ <=> 3-Oxododecanoyl-[acp] + NADPH + H+ (R04964, EC 1.1.1.100). Catalysed by 3-oxoacyl-[acyl-carrier protein] reductase: B1209_01395, B1209_04425, B1209_13725, fabG, B1209_17015, B1209_18360, B1209_21835.
19) (3R)-3-Hydroxydodecanoyl-[acyl-carrier protein] => trans-Dodec-2-enoyl-[acp]. (3R)-3-Hydroxydodecanoyl-[acyl-carrier protein] <=> trans-Dodec-2-enoyl-[acp] + H2O (R04965, EC 4.2.1.59). Catalysed by 3-hydroxyacyl-[acyl-carrier protein] dehydratase / trans-2-decenoyl-[acyl-carrier protein] isomerase: B1209_17820; 3-hydroxyacyl-[acyl-carrier-protein] dehydratase: B1209_22165.
20) trans-Dodec-2-enoyl-[acp] => Dodecanoyl-[acyl-carrier protein]. Dodecanoyl-[acyl-carrier protein] + NAD+ <=> trans-Dodec-2-enoyl-[acp] + NADH + H+ (R04724, EC 1.3.1.9). Catalysed by enoyl-[acyl-carrier protein] reductase I: B1209_15520. Alternatively: Dodecanoyl-[acyl-carrier protein] + NADP+ <=> trans-Dodec-2-enoyl-[acp] + NADPH + H+ (R04725, EC 1.3.1.10). Catalysed by enoyl-[acyl-carrier protein] reductase I: B1209_15520.
21) Dodecanoyl-[acyl-carrier protein] + Malonyl-[acyl-carrier protein] => 3-Oxotetradecanoyl-[acp]. Dodecanoyl-[acyl-carrier protein] + Malonyl-[acyl-carrier protein] <=> 3-Oxotetradecanoyl-[acp] + CO2 + Acyl-carrier protein (R04726, EC 2.3.1.179, 2.3.1.41). Catalysed by 3-oxoacyl-[acyl-carrier-protein] synthase I: B1209_01405, B1209_07060; 3-oxoacyl-[acyl-carrier-protein] synthase II: B1209_01390, B1209_15170, B1209_16780.
22) 3-Oxotetradecanoyl-[acp] => (3R)-3-Hydroxytetradecanoyl-[acyl-carrier protein]. (3R)-3-Hydroxytetradecanoyl-[acyl-carrier protein] + NADP+ <=> 3-Oxotetradecanoyl-[acp] + NADPH + H+ (R04566, EC 1.1.1.100). Catalysed by 3-oxoacyl-[acyl-carrier protein] reductase: B1209_01395, B1209_04425, B1209_13725, fabG, B1209_17015, B1209_18360, B1209_21835.
23) (3R)-3-Hydroxytetradecanoyl-[acyl-carrier protein] => trans-Tetradec-2-enoyl-[acp]. (3R)-3-Hydroxytetradecanoyl-[acyl-carrier protein] <=> trans-Tetradec-2-enoyl-[acp] + H2O (R04568, EC 4.2.1.59). Catalysed by 3-hydroxyacyl-[acyl-carrier protein] dehydratase / trans-2-decenoyl-[acyl-carrier protein] isomerase: B1209_17820; 3-hydroxyacyl-[acyl-carrier-protein] dehydratase: B1209_22165.
24) trans-Tetradec-2-enoyl-[acp] => Tetradecanoyl-[acp]. Tetradecanoyl-[acp] + NAD+ <=> trans-Tetradec-2-enoyl-[acp] + NADH + H+ (R04966, EC 1.3.1.9). Catalysed by enoyl-[acyl-carrier protein] reductase I: B1209_15520. Alternatively: Tetradecanoyl-[acp] + NADP+ <=> trans-Tetradec-2-enoyl-[acp] + NADPH + H+ (R04967, EC 1.3.1.10). Catalysed by enoyl-[acyl-carrier protein] reductase I: B1209_15520.
25) Tetradecanoyl-[acp] + Malonyl-[acyl-carrier protein] => 3-Oxohexadecanoyl-[acp]. Tetradecanoyl-[acp] + Malonyl-[acyl-carrier protein] <=> 3-Oxohexadecanoyl-[acp] + CO2 + Acyl-carrier protein (R04968, EC 2.3.1.179, 2.3.1.41). Catalysed by 3-oxoacyl-[acyl-carrier-protein] synthase I: B1209_01405, B1209_07060; 3-oxoacyl-[acyl-carrier-protein] synthase II: B1209_01390, B1209_15170, B1209_16780.
26) 3-Oxohexadecanoyl-[acp] => (3R)-3-Hydroxypalmitoyl-[acyl-carrier protein]. (3R)-3-Hydroxypalmitoyl-[acyl-carrier protein] + NADP+ <=> 3-Oxohexadecanoyl-[acp] + NADPH + H+ (R04543, EC 1.1.1.100). Catalysed by 3-oxoacyl-[acyl-carrier protein] reductase: B1209_01395, B1209_04425, B1209_13725, fabG, B1209_17015, B1209_18360, B1209_21835.
27) (3R)-3-Hydroxypalmitoyl-[acyl-carrier protein] => trans-Hexadec-2-enoyl-[acp]. (3R)-3-Hydroxypalmitoyl-[acyl-carrier protein] <=> trans-Hexadec-2-enoyl-[acp] + H2O (R04544, EC 4.2.1.59). Catalysed by 3-hydroxyacyl-[acyl-carrier protein] dehydratase / trans-2-decenoyl-[acyl-carrier protein] isomerase: B1209_17820; 3-hydroxyacyl-[acyl-carrier-protein] dehydratase: B1209_22165.
28) trans-Hexadec-2-enoyl-[acp] => Hexadecanoyl-[acp]. Hexadecanoyl-[acp] + NAD+ <=> trans-Hexadec-2-enoyl-[acp] + NADH + H+ (R04969, EC 1.3.1.9). Catalysed by enoyl-[acyl-carrier protein] reductase I: B1209_15520. Alternatively: Hexadecanoyl-[acp] + NADP+ <=> trans-Hexadec-2-enoyl-[acp] + NADPH + H+ (R04970, EC 1.3.1.10). Catalysed by enoyl-[acyl-carrier protein] reductase I: B1209_15520.

Reaction sequence 2 (genes listed for only part of it)
1) Palmitoyl-CoA => trans-Hexadec-2-enoyl-CoA. Palmitoyl-CoA + FAD <=> trans-Hexadec-2-enoyl-CoA + FADH2 (R01279, EC 1.3.99.-). Catalysed by acyl-CoA dehydrogenase: fadE (B1209_21945).
2) trans-Hexadec-2-enoyl-CoA <=> (S)-3-Hydroxyhexadecanoyl-CoA. (S)-3-Hydroxyhexadecanoyl-CoA <=> trans-Hexadec-2-enoyl-CoA + H2O (R04738, EC 4.2.1.17). Catalysed by enoyl-CoA hydratase: B1209_14645; 3-hydroxyacyl-CoA dehydrogenase / enoyl-CoA hydratase / 3-hydroxybutyryl-CoA epimerase: B1209_07010; 3-hydroxyacyl-CoA dehydrogenase / enoyl-CoA hydratase / 3-hydroxybutyryl-CoA epimerase / enoyl-CoA isomerase: B1209_25845.
3) (S)-3-Hydroxyhexadecanoyl-CoA <=> 3-Oxopalmitoyl-CoA. (S)-3-Hydroxyhexadecanoyl-CoA + NAD+ <=> 3-Oxopalmitoyl-CoA + NADH + H+ (R04737, EC 1.1.1.35). Catalysed by 3-hydroxyacyl-CoA dehydrogenase / enoyl-CoA hydratase / 3-hydroxybutyryl-CoA epimerase: B1209_07010; 3-hydroxyacyl-CoA dehydrogenase / enoyl-CoA hydratase / 3-hydroxybutyryl-CoA epimerase / enoyl-CoA isomerase: B1209_25845.
4) 3-Oxopalmitoyl-CoA <=> Tetradecanoyl-CoA + Acetyl-CoA. Tetradecanoyl-CoA + Acetyl-CoA <=> CoA + 3-Oxopalmitoyl-CoA (R03991, EC 2.3.1.16). Catalysed by acetyl-CoA acyltransferase: B1209_07005, B1209_25850.
5) Tetradecanoyl-CoA => trans-Tetradec-2-enoyl-CoA. Tetradecanoyl-CoA + FAD <=> trans-Tetradec-2-enoyl-CoA + FADH2 (R03990, EC 1.3.99.-). Catalysed by acyl-CoA dehydrogenase: fadE.
6) trans-Tetradec-2-enoyl-CoA <=> (S)-3-Hydroxytetradecanoyl-CoA. (S)-3-Hydroxytetradecanoyl-CoA <=> trans-Tetradec-2-enoyl-CoA + H2O (R04740, EC 4.2.1.17). Catalysed by enoyl-CoA hydratase: B1209_14645; 3-hydroxyacyl-CoA dehydrogenase / enoyl-CoA hydratase / 3-hydroxybutyryl-CoA epimerase: B1209_07010; 3-hydroxyacyl-CoA dehydrogenase / enoyl-CoA hydratase / 3-hydroxybutyryl-CoA epimerase / enoyl-CoA isomerase: B1209_25845.
7) (S)-3-Hydroxytetradecanoyl-CoA <=> 3-Oxotetradecanoyl-CoA. (S)-3-Hydroxytetradecanoyl-CoA + NAD+ <=> 3-Oxotetradecanoyl-CoA + NADH (R04739, EC 1.1.1.35). Catalysed by 3-hydroxyacyl-CoA dehydrogenase / enoyl-CoA hydratase / 3-hydroxybutyryl-CoA epimerase: B1209_07010; 3-hydroxyacyl-CoA dehydrogenase / enoyl-CoA hydratase / 3-hydroxybutyryl-CoA epimerase / enoyl-CoA isomerase: B1209_25845.
8) 3-Oxotetradecanoyl-CoA <=> Lauroyl-CoA + Acetyl-CoA. Lauroyl-CoA + Acetyl-CoA <=> CoA + 3-Oxotetradecanoyl-CoA (R03858, EC 2.3.1.16). Catalysed by acetyl-CoA acyltransferase: B1209_07005, B1209_25850.
9) Lauroyl-CoA => 2-trans-Dodecenoyl-CoA. Lauroyl-CoA + FAD <=> 2-trans-Dodecenoyl-CoA + FADH2 (R03857, EC 1.3.99.-). Catalysed by acyl-CoA dehydrogenase: fadE.
10) 2-trans-Dodecenoyl-CoA <=> (S)-3-Hydroxydodecanoyl-CoA. (S)-3-Hydroxydodecanoyl-CoA <=> 2-trans-Dodecenoyl-CoA + H2O (R04170, EC 4.2.1.17). Catalysed by enoyl-CoA hydratase: B1209_14645; 3-hydroxyacyl-CoA dehydrogenase / enoyl-CoA hydratase / 3-hydroxybutyryl-CoA epimerase: B1209_07010; 3-hydroxyacyl-CoA dehydrogenase / enoyl-CoA hydratase / 3-hydroxybutyryl-CoA epimerase / enoyl-CoA isomerase: B1209_25845.
11) (S)-3-Hydroxydodecanoyl-CoA <=> 3-Oxododecanoyl-CoA. (S)-3-Hydroxydodecanoyl-CoA + NAD+ <=> 3-Oxododecanoyl-CoA + NADH + H+ (R04741, EC 1.1.1.35). Catalysed by 3-hydroxyacyl-CoA dehydrogenase / enoyl-CoA hydratase / 3-hydroxybutyryl-CoA epimerase: B1209_07010; 3-hydroxyacyl-CoA dehydrogenase / enoyl-CoA hydratase / 3-hydroxybutyryl-CoA epimerase / enoyl-CoA isomerase: B1209_25845.
12) 3-Oxododecanoyl-CoA <=> Decanoyl-CoA + Acetyl-CoA. Decanoyl-CoA + Acetyl-CoA <=> CoA + 3-Oxododecanoyl-CoA (R04742, EC 2.3.1.16). Catalysed by acetyl-CoA acyltransferase: B1209_07005, B1209_25850.
13) Decanoyl-CoA => trans-Dec-2-enoyl-CoA. Decanoyl-CoA + FAD <=> trans-Dec-2-enoyl-CoA + FADH2 (R04754, EC 1.3.99.-). Catalysed by acyl-CoA dehydrogenase: fadE.
14) trans-Dec-2-enoyl-CoA <=> (S)-Hydroxydecanoyl-CoA. (S)-Hydroxydecanoyl-CoA <=> trans-Dec-2-enoyl-CoA + H2O (R04744, EC 4.2.1.17). Catalysed by enoyl-CoA hydratase: B1209_14645; 3-hydroxyacyl-CoA dehydrogenase / enoyl-CoA hydratase / 3-hydroxybutyryl-CoA epimerase: B1209_07010; 3-hydroxyacyl-CoA dehydrogenase / enoyl-CoA hydratase / 3-hydroxybutyryl-CoA epimerase / enoyl-CoA isomerase: B1209_25845.
15) (S)-Hydroxydecanoyl-CoA <=> 3-Oxodecanoyl-CoA. Reaction R04743. No gene is listed for this step.
16) 3-Oxodecanoyl-CoA <=> Octanoyl-CoA + Acetyl-CoA. Octanoyl-CoA + Acetyl-CoA <=> CoA + 3-Oxodecanoyl-CoA (R03778, EC 2.3.1.16). Catalysed by acetyl-CoA acyltransferase: B1209_07005, B1209_25850.
17) Octanoyl-CoA => trans-Oct-2-enoyl-CoA. Octanoyl-CoA + FAD <=> trans-Oct-2-enoyl-CoA + FADH2 (R03777, EC 1.3.99.-). Catalysed by acyl-CoA dehydrogenase: fadE.
18) trans-Oct-2-enoyl-CoA <=> (S)-3-Hydroxyoctanoyl-CoA. (S)-3-Hydroxyoctanoyl-CoA <=> trans-Oct-2-enoyl-CoA + H2O (R04746, EC 4.2.1.17). Catalysed by enoyl-CoA hydratase: B1209_14645; 3-hydroxyacyl-CoA dehydrogenase / enoyl-CoA hydratase / 3-hydroxybutyryl-CoA epimerase: B1209_07010; 3-hydroxyacyl-CoA dehydrogenase / enoyl-CoA hydratase / 3-hydroxybutyryl-CoA epimerase / enoyl-CoA isomerase: B1209_25845.
19) (S)-3-Hydroxyoctanoyl-CoA <=> 3-Oxooctanoyl-CoA. (S)-3-Hydroxyoctanoyl-CoA + NAD+ <=> 3-Oxooctanoyl-CoA + NADH + H+ (R04745, EC 1.1.1.35). Catalysed by 3-hydroxyacyl-CoA dehydrogenase / enoyl-CoA hydratase / 3-hydroxybutyryl-CoA epimerase: B1209_07010; 3-hydroxyacyl-CoA dehydrogenase / enoyl-CoA hydratase / 3-hydroxybutyryl-CoA epimerase / enoyl-CoA isomerase: B1209_25845.
20) 3-Oxooctanoyl-CoA <=> Hexanoyl-CoA + Acetyl-CoA. Hexanoyl-CoA + Acetyl-CoA <=> CoA + 3-Oxooctanoyl-CoA (R04747, EC 2.3.1.16). Catalysed by acetyl-CoA acyltransferase: B1209_07005, B1209_25850.
21) Hexanoyl-CoA => trans-Hex-2-enoyl-CoA. Hexanoyl-CoA + FAD <=> trans-Hex-2-enoyl-CoA + FADH2 (R04751, EC 1.3.99.-). Catalysed by acyl-CoA dehydrogenase: fadE.
22) trans-Hex-2-enoyl-CoA <=> (S)-Hydroxyhexanoyl-CoA. (S)-Hydroxyhexanoyl-CoA <=> trans-Hex-2-enoyl-CoA + H2O (R04749, EC 4.2.1.17). Catalysed by enoyl-CoA hydratase: B1209_14645; 3-hydroxyacyl-CoA dehydrogenase / enoyl-CoA hydratase / 3-hydroxybutyryl-CoA epimerase: B1209_07010; 3-hydroxyacyl-CoA dehydrogenase / enoyl-CoA hydratase / 3-hydroxybutyryl-CoA epimerase / enoyl-CoA isomerase: B1209_25845.
23) (S)-Hydroxyhexanoyl-CoA <=> 3-Oxohexanoyl-CoA. (S)-Hydroxyhexanoyl-CoA + NAD+ <=> 3-Oxohexanoyl-CoA + NADH + H+ (R04748, EC 1.1.1.35). Catalysed by 3-hydroxyacyl-CoA dehydrogenase / enoyl-CoA hydratase / 3-hydroxybutyryl-CoA epimerase: B1209_07010; 3-hydroxyacyl-CoA dehydrogenase / enoyl-CoA hydratase / 3-hydroxybutyryl-CoA epimerase / enoyl-CoA isomerase: B1209_25845.
24) 3-Oxohexanoyl-CoA <=> Butanoyl-CoA + Acetyl-CoA. Acetyl-CoA + Butanoyl-CoA <=> CoA + 3-Oxohexanoyl-CoA (R01177, EC 2.3.1.16, 2.3.1.9). Catalysed by acetyl-CoA C-acetyltransferase: B1209_04565, B1209_11280; acetyl-CoA acyltransferase: B1209_07005, B1209_25850.
25) Butanoyl-CoA <=> Crotonoyl-CoA. Butanoyl-CoA + FAD <=> FADH2 + Crotonoyl-CoA (R01175, EC 1.3.99.-). Catalysed by acyl-CoA dehydrogenase: fadE.
26) Crotonoyl-CoA <=> (S)-3-Hydroxybutanoyl-CoA. (S)-3-Hydroxybutanoyl-CoA <=> Crotonoyl-CoA + H2O (R03026, EC 4.2.1.17). Catalysed by enoyl-CoA hydratase: B1209_14645; 3-hydroxyacyl-CoA dehydrogenase / enoyl-CoA hydratase / 3-hydroxybutyryl-CoA epimerase: B1209_07010; 3-hydroxyacyl-CoA dehydrogenase / enoyl-CoA hydratase / 3-hydroxybutyryl-CoA epimerase / enoyl-CoA isomerase: B1209_25845.
27) (S)-3-Hydroxybutanoyl-CoA <=> Acetoacetyl-CoA. (S)-3-Hydroxybutanoyl-CoA + NAD+ <=> Acetoacetyl-CoA + NADH + H+ (R01975, EC 1.1.1.35). Catalysed by 3-hydroxyacyl-CoA dehydrogenase / enoyl-CoA hydratase / 3-hydroxybutyryl-CoA epimerase: B1209_07010; 3-hydroxyacyl-CoA dehydrogenase / enoyl-CoA hydratase / 3-hydroxybutyryl-CoA epimerase / enoyl-CoA isomerase: B1209_25845.
28) Acetoacetyl-CoA <=> Acetyl-CoA. 2 Acetyl-CoA <=> CoA + Acetoacetyl-CoA (R00238, EC 2.3.1.16, 2.3.1.9). Catalysed by acetyl-CoA C-acetyltransferase: B1209_04565, B1209_11280; acetyl-CoA acyltransferase: B1209_07005, B1209_25850.

Reaction sequence 3 (genes listed for only part of it)
1) Acetyl-CoA => Malonyl-CoA. ATP + Acetyl-CoA + HCO3- <=> ADP + Orthophosphate + Malonyl-CoA (R00742, EC 6.4.1.2). Catalysed by acetyl-CoA carboxylase, biotin carboxylase subunit: B1209_02345, B1209_08680; acetyl-CoA carboxylase carboxyl transferase subunit alpha: B1209_22140; acetyl-CoA carboxylase carboxyl transferase subunit beta: B1209_07120; acetyl-CoA carboxylase biotin carboxyl carrier protein: B1209_02350, B1209_08675, B1209_08725.
2) Malonyl-CoA => Malonyl-[acyl-carrier protein]. Malonyl-CoA + Acyl-carrier protein <=> CoA + Malonyl-[acyl-carrier protein] (R01626, EC 2.3.1.39). Catalysed by [acyl-carrier-protein] S-malonyltransferase: B1209_16795.
3) From the substrate of step 1: Acetyl-CoA => Acetyl-[acyl-carrier protein]. Reaction R01624. No gene is listed for this step.
4) Acetyl-[acyl-carrier protein] + Malonyl-[acyl-carrier protein] => Acetoacetyl-[acp]. Reaction R04355 (B1209_01405, B1209_07060, B1209_01390, B1209_15170, B1209_16780), as in step 1 of reaction sequence 1.
Alternative to steps 3-4: Acetyl-CoA + Malonyl-[acyl-carrier protein] => Acetoacetyl-[acp]. Acetyl-CoA + Malonyl-[acyl-carrier protein] <=> Acetoacetyl-[acp] + CoA + CO2 (R10707, EC 2.3.1.180). Catalysed by 3-oxoacyl-[acyl-carrier-protein] synthase III: B1209_16800.

Further reactions
Hexadecanoyl-[acp] => 3-Oxostearoyl-[acp]. Hexadecanoyl-[acp] + Malonyl-[acyl-carrier protein] <=> 3-Oxostearoyl-[acp] + Acyl-carrier protein + CO2 (R07762, EC 2.3.1.179, 2.3.1.41). Catalysed by 3-oxoacyl-[acyl-carrier-protein] synthase I: B1209_01405, B1209_07060; 3-oxoacyl-[acyl-carrier-protein] synthase II: B1209_01390, B1209_15170, B1209_16780.
3-Oxostearoyl-[acp] => (3R)-3-Hydroxyoctadecanoyl-[acyl-carrier protein]. 3-Oxostearoyl-[acp] + NADPH + H+ <=> (3R)-3-Hydroxyoctadecanoyl-[acyl-carrier protein] + NADP+ (R07763, EC 1.1.1.100). Catalysed by 3-oxoacyl-[acyl-carrier protein] reductase: B1209_01395, B1209_04425, B1209_13725, fabG, B1209_17015, B1209_18360, B1209_21835.
(3R)-3-Hydroxyoctadecanoyl-[acyl-carrier protein] => (2E)-Octadecenoyl-[acp]. (3R)-3-Hydroxyoctadecanoyl-[acyl-carrier protein] <=> (2E)-Octadecenoyl-[acp] + H2O (R07764, EC 2.3.1.-, 4.2.1.-). Catalysed by 3-hydroxyacyl-[acyl-carrier-protein] dehydratase: B1209_22165.
(2E)-Octadecenoyl-[acp] => Octadecanoyl-[acyl-carrier protein]. (2E)-Octadecenoyl-[acp] + NADH + H+ <=> Octadecanoyl-[acyl-carrier protein] + NAD+ (R07765, EC 1.3.1.9). Catalysed by enoyl-[acyl-carrier protein] reductase I: B1209_15520.

The pathway described above: Fatty acid metabolism - Klebsiella planticola
KEGG pathway rpln01212
Class: Pathway map

Modules complete in this genome
Fatty acid biosynthesis, initiation (M00082)
Fatty acid biosynthesis, elongation (M00083)
beta-Oxidation (M00087)
